De Novo Triacylglycerol Biosynthesis TG(18:2(9Z,12Z)/20:2(11Z,14Z)/20:3(5Z,8Z,11Z)) (SMP0075492, PW076508)

Organism: Bos taurus
Category: Metabolite Pathway / Metabolic

Description
A triglyceride (TG, triacylglycerol, TAG, or triacylglyceride) is an ester derived from glycerol and three fatty acids. Triglycerides are the main constituents of body fat in humans and other animals, as well as vegetable fat. They are also present in the blood to enable the bidirectional transference of adipose fat and blood glucose from the liver, and are a major component of human skin oils (Wikipedia). De novo biosynthesis of triglycerides is also known as the phosphatidic acid pathway, and it is mainly associated with the liver and adipose tissue. All membrane-localized enzymes are coloured dark green in the image. First, dihydroxyacetone phosphate (or glycerone phosphate) from glycolysis is used by the cytosolic enzyme glycerol-3-phosphate dehydrogenase [NAD(+)] to synthesize sn-glycerol 3-phosphate. Second, the mitochondrial outer membrane enzyme glycerol-3-phosphate acyltransferase esterifies an acyl-group to the sn-1 position of sn-glycerol 3-phosphate to form 1-acyl-sn-glycerol 3-phosphate (lysophosphatidic acid or LPA). The next three steps are localized to the endoplasmic reticulum membrane. The enzyme 1-acyl-sn-glycerol-3-phosphate acyltransferase converts LPA into phosphatidic acid (1,2-diacyl-sn-glycerol 3-phosphate) by esterifying an acyl-group to the sn-2 position of the glycerol backbone. Next, magnesium-dependent phosphatidate phosphatase catalyzes the conversion of phosphatidic acid into diacylglycerol. Last, the enzyme diacylglycerol O-acyltransferase synthesizes triacylglycerol from diacylglycerol and a fatty acyl-CoA.

Reactions and transport
1. NADH + Dihydroxyacetone phosphate + Hydrogen Ion => NAD + Glycerol 3-phosphate; catalyst: Glycerol-3-phosphate dehydrogenase [NAD(+)], cytoplasmic (GPD1)
2. Linoleoyl-CoA + Glycerol 3-phosphate => Coenzyme A + LPA(18:2(9Z,12Z)/0:0); catalyst: Dihydroxyacetone phosphate acyltransferase (GNPAT)
3. Transport: LPA(18:2(9Z,12Z)/0:0) [Mitochondrial Outer Membrane] => LPA(18:2(9Z,12Z)/0:0) [Endoplasmic Reticulum Membrane]
4. LPA(18:2(9Z,12Z)/0:0) + Eicosadienoyl-CoA => Coenzyme A + PA(18:2(9Z,12Z)/20:2(11Z,14Z)); catalyst: 1-acyl-sn-glycerol-3-phosphate acyltransferase alpha (AGPAT1)
5. Water + PA(18:2(9Z,12Z)/20:2(11Z,14Z)) => Phosphate + DG(18:2(9Z,12Z)/20:2(11Z,14Z)/0:0); catalyst: Lipin 1 (LPIN1)
6. Meadoyl-CoA + DG(18:2(9Z,12Z)/20:2(11Z,14Z)/0:0) => Coenzyme A + TG(18:2(9Z,12Z)/20:2(11Z,14Z)/20:3(5Z,8Z,11Z)); catalyst: Diacylglycerol O-acyltransferase 1 (DGAT1)

Linked pathways
Glycolysis via Dihydroxyacetone phosphate

Proteins
Glycerol-3-phosphate dehydrogenase [NAD(+)], cytoplasmic (GPD1, Q5EA88); Dihydroxyacetone phosphate acyltransferase (GNPAT, A4IF87); Lipin 1 (LPIN1, E1BPE8); Diacylglycerol O-acyltransferase 1 (DGAT1, Q8MK44); 1-acyl-sn-glycerol-3-phosphate acyltransferase alpha (AGPAT1, Q95JH2)

Metabolites
Coenzyme A; DG(18:2(9Z,12Z)/20:2(11Z,14Z)/0:0); Dihydroxyacetone phosphate; Eicosadienoyl-CoA; Glycerol 3-phosphate; Hydrogen Ion; LPA(18:2(9Z,12Z)/0:0); Linoleoyl-CoA; Meadoyl-CoA; NAD; NADH; PA(18:2(9Z,12Z)/20:2(11Z,14Z)); Phosphate; TG(18:2(9Z,12Z)/20:2(11Z,14Z)/20:3(5Z,8Z,11Z)); Water

References
PMID 8944226, PMID 16305752, PMID 11860120, PMID 19393038, PMID 11827942, PMID 12077321